AGORA2 Streptococcus pneumoniae GA16121: Transport, extracellular
Organism: Streptococcus pneumoniae GA16121
136 reactions and 115 genes.

- 4-Aminobenzoate [extracellular space] + H+ [extracellular space] → 4-Aminobenzoate [cytosol] + H+ [cytosol]. 4-aminobenzoic acid transport via proton symport, no gene assigned.
- Acetaldehyde [extracellular space] ⇌ Acetaldehyde [cytosol]. Acetaldehyde Reversible Transport, no gene assigned.
- N-acetyl-D-glucosamine [extracellular space] + H+ [extracellular space] → N-acetyl-D-glucosamine [cytosol] + H+ [cytosol]. N-acetylglucosamine transport via proton symport irreversible, no gene assigned.
- N-acetyl-D-glucosamine [extracellular space] + Phosphoenolpyruvate [cytosol] → N-acetyl-D-glucosamine 6-phosphate(2-) [cytosol] + Pyruvate [cytosol]. N-Acetyl-D-glucosamine transport via PEP:Pyr PTS (EC 2.7.1.69), encoded by SPAR38_RS11430 and SPAR38_RS11430 and unknown gene and SPAR38_RS08995.
- N-acetylneuraminate [extracellular space] + ATP [cytosol] + H2O [cytosol] → N-acetylneuraminate [cytosol] + ADP [cytosol] + H+ [cytosol] + phosphate [cytosol]. N-acetylneuraminic acid uptake via ABC transporter, no gene assigned.
- Acetate [extracellular space] ⇌ Acetate [cytosol]. acetate transporter, no gene assigned.
- Adenine [extracellular space] + H+ [extracellular space] → Adenine [cytosol] + H+ [cytosol]. adenine transport in via proton symport, no gene assigned.
- L-alanyl-L-aspartate [extracellular space] + ATP [cytosol] + H2O [cytosol] → ADP [cytosol] + L-alanyl-L-aspartate [cytosol] + H+ [cytosol] + phosphate [cytosol]. L-alanyl-L-aspartate transport via ABC system, encoded by SPAR38_RS12355 or SPAR38_RS12365 or SPAR38_RS12360 or (SPAR38_RS07500 or SPAR38_RS10420 or SPAR38_RS05375 or SPAR38_RS12375).
- L-alanyl-L-glutamine [extracellular space] + ATP [cytosol] + H2O [cytosol] → ADP [cytosol] + L-alanyl-L-glutamine [cytosol] + H+ [cytosol] + phosphate [cytosol]. L-alanyl-L-glutamine transport via ABC system, encoded by SPAR38_RS12355 or SPAR38_RS12365 or SPAR38_RS12360 or (SPAR38_RS07500 or SPAR38_RS10420 or SPAR38_RS12375 or SPAR38_RS05375).
- L-alanyl-L-glutamate [extracellular space] + ATP [cytosol] + H2O [cytosol] → ADP [cytosol] + L-alanyl-L-glutamate [cytosol] + H+ [cytosol] + phosphate [cytosol]. L-alanyl-L-glutamate transport via ABC system, encoded by SPAR38_RS12355 or SPAR38_RS12365 or SPAR38_RS12360 or (SPAR38_RS10420 or SPAR38_RS12375 or SPAR38_RS05375 or SPAR38_RS07500).
- L-alanylglycine [extracellular space] + ATP [cytosol] + H2O [cytosol] → ADP [cytosol] + L-alanylglycine [cytosol] + H+ [cytosol] + phosphate [cytosol]. L-alanylglycine transport via ABC system, encoded by SPAR38_RS12355 or SPAR38_RS12365 or SPAR38_RS12360 or (SPAR38_RS07500 or SPAR38_RS10420 or SPAR38_RS12375 or SPAR38_RS05375).
- L-alanyl-L-histidine [extracellular space] + ATP [cytosol] + H2O [cytosol] → ADP [cytosol] + L-alanyl-L-histidine [cytosol] + H+ [cytosol] + phosphate [cytosol]. L-alanyl-L-histidine transport via ABC system, encoded by SPAR38_RS12355 or SPAR38_RS12365 or SPAR38_RS12360 or (SPAR38_RS05375 or SPAR38_RS12375 or SPAR38_RS10420 or SPAR38_RS07500).
- L-alanyl-L-leucine [extracellular space] + ATP [cytosol] + H2O [cytosol] → ADP [cytosol] + L-alanyl-L-leucine [cytosol] + H+ [cytosol] + phosphate [cytosol]. L-alanyl-L-leucine transport via ABC system, encoded by SPAR38_RS12355 or SPAR38_RS12365 or SPAR38_RS12360 or (SPAR38_RS10420 or SPAR38_RS05375 or SPAR38_RS12375 or SPAR38_RS07500).
- L-alanyl-L-threonine [extracellular space] + ATP [cytosol] + H2O [cytosol] → ADP [cytosol] + L-alanyl-L-threonine [cytosol] + H+ [cytosol] + phosphate [cytosol]. L-alanyl-L-threonine transport via ABC system, encoded by SPAR38_RS12355 or SPAR38_RS12365 or SPAR38_RS12360 or (SPAR38_RS12375 or SPAR38_RS05375 or SPAR38_RS10420 or SPAR38_RS07500).
- L-alanine [extracellular space] + H+ [extracellular space] ⇌ L-alanine [cytosol] + H+ [cytosol]. L-Alanine Reversible Transport via Proton Symport, no gene assigned.
- Arbutin [extracellular space] + Phosphoenolpyruvate [cytosol] → Arbutin 6-phosphate [cytosol] + Pyruvate [cytosol]. arbutin transport via PEP:Pyr PTS, encoded by SPAR38_RS06260 and SPAR38_RS06260 and SPAR38_RS08995 and unknown gene and SPAR38_RS06260.
- L-arabinose [extracellular space] + ATP [cytosol] + H2O [cytosol] → ADP [cytosol] + L-arabinose [cytosol] + H+ [cytosol] + phosphate [cytosol]. L-arabinose transport via ABC system (EC 3.6.3.17), encoded by ((SPAR38_RS11915 or SPAR38_RS12395) and (SPAR38_RS12400 or SPAR38_RS04020) and SPAR38_RS12405) or SPAR38_RS10935.
- L-arginine [extracellular space] + ATP [cytosol] + H2O [cytosol] → ADP [cytosol] + L-arginine [cytosol] + H+ [cytosol] + phosphate [cytosol]. L-arginine transport via ABC system (EC 3.6.3.21), encoded by 760779.3.802_30.peg.
- L-arginine [extracellular space] + Ornithine [cytosol] ⇌ L-arginine [cytosol] + Ornithine [extracellular space]. Y+Lat2 Utilized Transport, encoded by 760779.3.2172.peg.
- L-arginine [extracellular space] + H+ [extracellular space] → L-arginine [cytosol] + H+ [cytosol]. L arginine transport in via proton symport, no gene assigned.
- L-asparagine [extracellular space] + H+ [extracellular space] ⇌ L-asparagine [cytosol] + H+ [cytosol]. L-asparagine reversible transport via proton symport, no gene assigned.
- L-aspartate [extracellular space] + H+ [extracellular space] ⇌ L-aspartate [cytosol] + H+ [cytosol]. L-aspartate reversible transport via proton symport, no gene assigned.
- ATP [cytosol] + Biotin [extracellular space] + H2O [cytosol] → ADP [cytosol] + Biotin [cytosol] + H+ [cytosol] + phosphate [cytosol]. Biotin transport via ABC system, encoded by 760779.3.761_16.peg.
- calcium(2+) [extracellular space] + H+ [cytosol] → calcium(2+) [cytosol] + H+ [extracellular space]. Calcium transport via proton antiport, irreversible, no gene assigned.
- ATP [cytosol] + Cadmium [cytosol] + H2O [cytosol] → ADP [cytosol] + Cadmium [extracellular space] + H+ [cytosol] + phosphate [cytosol]. cadmium transport out via ABC system (EC 3.6.3.3, 3.6.3.46), encoded by SPAR38_RS06920 or SPAR38_RS13800.
- Cadmium [cytosol] + H+ [extracellular space] + potassium [extracellular space] ⇌ Cadmium [extracellular space] + H+ [cytosol] + potassium [cytosol]. cadmium transport out via antiport, reversible, encoded by SPAR38_RS12190.
- potassium [extracellular space] ⇌ potassium [cytosol]. potassium transport via uniport reversible (facilitated diffusion), no gene assigned.
- H+ [extracellular space] + potassium [cytosol] → H+ [cytosol] + potassium [extracellular space]. potassium proton antiporter irreversible, encoded by SPAR38_RS05870 or (SPAR38_RS05875 or SPAR38_RS03965).
- H+ [extracellular space] + potassium [extracellular space] + Zinc [cytosol] ⇌ H+ [cytosol] + potassium [cytosol] + Zinc [extracellular space]. Zinc transport out via antiport, encoded by SPAR38_RS12190.
- ATP [cytosol] + H2O [cytosol] + Zinc [extracellular space] → ADP [cytosol] + H+ [cytosol] + phosphate [cytosol] + Zinc [cytosol]. zinc transport via ABC system (EC 3.6.3.5), encoded by SPAR38_RS14160 and unknown gene and SPAR38_RS14165.
- cellobiose [extracellular space] + Phosphoenolpyruvate [cytosol] → 6-Phospho-beta-D-glucosyl-(1,4)-D-glucose [cytosol] + Pyruvate [cytosol]. cellobiose transport via PEPPyr PTS, encoded by ((SPAR38_RS13335 or SPAR38_RS05140 or SPAR38_RS04835) and (SPAR38_RS04845 or SPAR38_RS05845 or SPAR38_RS13325 or SPAR38_RS05150)) or (SPAR38_RS13330 or SPAR38_RS05130 or SPAR38_RS04840).
- ATP [cytosol] + L-cysteinylglycine [extracellular space] + H2O [cytosol] → ADP [cytosol] + L-cysteinylglycine [cytosol] + H+ [cytosol] + phosphate [cytosol]. L-cysteinylglycine transport via ABC system, encoded by SPAR38_RS12355 or SPAR38_RS12365 or SPAR38_RS12360 or (SPAR38_RS07500 or SPAR38_RS05375 or SPAR38_RS12375 or SPAR38_RS10420).
- CO2 [extracellular space] ⇌ CO2 [cytosol]. CO2 Transporter via Diffusion, no gene assigned.
- Co2+ [cytosol] ⇌ Co2+ [extracellular space]. cobalt transport in/out via permease (no H+), encoded by SPAR38_RS04475 or SPAR38_RS11775.
- ATP [cytosol] + L-cysteine [extracellular space] + H2O [cytosol] → ADP [cytosol] + L-cysteine [cytosol] + H+ [cytosol] + phosphate [cytosol]. L-cysteine transport via ABC system (EC 3.6.3.21), encoded by 760779.3.146_19.peg or 760779.3.604_19.peg.
- meso-2,6-Diaminoheptanedioate [extracellular space] + ATP [cytosol] + H2O [cytosol] → meso-2,6-Diaminoheptanedioate [cytosol] + ADP [cytosol] + H+ [cytosol] + phosphate [cytosol]. M-diaminopimelic acid ABC transport, no gene assigned.
- ATP [cytosol] + Gemcitabine [extracellular space] + H2O [cytosol] → ADP [cytosol] + Gemcitabine [cytosol] + H+ [cytosol] + phosphate [cytosol]. Gemcitabine (2,2-difluorodeoxycytidine) Purine nucleoside ABC transporter, encoded by 760779.3.823_22.peg or 760779.3.824_23.peg or 760779.3.825_24.peg or 760779.3.826_25.peg.
- 2,2-Difluorodeoxyuridine [cytosol] → 2,2-Difluorodeoxyuridine [extracellular space]. 2,2-Difluorodeoxyuridine export, encoded by 760779.3.823_22.peg or 760779.3.824_23.peg or 760779.3.825_24.peg or 760779.3.826_25.peg.
- Ethanol [extracellular space] + H+ [extracellular space] ⇌ Ethanol [cytosol] + H+ [cytosol]. ethanol reversible transport via proton symport, no gene assigned.
- ATP [cytosol] + Fe2+ [extracellular space] + H2O [cytosol] → ADP [cytosol] + Fe2+ [cytosol] + H+ [cytosol] + phosphate [cytosol]. iron (II) transport via ABC system, no gene assigned.
- ATP [cytosol] + Fe3+ [extracellular space] + H2O [cytosol] → ADP [cytosol] + Fe3+ [cytosol] + H+ [cytosol] + phosphate [cytosol]. iron (III) transport via ABC system (EC 3.6.3.30), no gene assigned.
- ATP [cytosol] + Folate [cytosol] + H2O [cytosol] → ADP [cytosol] + Folate [extracellular space] + H+ [cytosol] + phosphate [cytosol]. Folate Transport by ABCa11, encoded by 760779.3.2246_27.peg.
- Formate [extracellular space] ⇌ Formate [cytosol]. formate transport via diffusion, no gene assigned.
- D-Fructose [extracellular space] + Phosphoenolpyruvate [cytosol] → D-Fructose 1-phosphate [cytosol] + Pyruvate [cytosol]. D-fructose transport via PEP:Pyr PTS, encoded by (SPAR38_RS11100 or SPAR38_RS07610) and (SPAR38_RS07610 or SPAR38_RS11100) and unknown gene and SPAR38_RS08995 and (SPAR38_RS07610 or SPAR38_RS11100).
- D-Fructose [extracellular space] ⇌ D-Fructose [cytosol]. Transport of D-Fructose via Uniport, no gene assigned.
- galactitol [extracellular space] + Phosphoenolpyruvate [cytosol] → Galactitol 1-phosphate [cytosol] + Pyruvate [cytosol]. Galactitol transport via PEP:Pyr PTS, encoded by unknown genes and SPAR38_RS08995 and unknown genes.
- ATP [cytosol] + D-Galactose [extracellular space] + H2O [cytosol] → ADP [cytosol] + D-Galactose [cytosol] + H+ [cytosol] + phosphate [cytosol]. D-galactose transport via ABC system (EC 3.6.3.17), no gene assigned.
- D-Glucosamine [extracellular space] + Phosphoenolpyruvate [cytosol] → D-Glucosamine 6-phosphate [cytosol] + Pyruvate [cytosol]. D-glucosamine transport via PEP:Pyr PTS, encoded by unknown gene and SPAR38_RS08995.
- glycolaldehyde [extracellular space] ⇌ glycolaldehyde [cytosol]. Glycoaldehydye reversible transport, no gene assigned.
- D-glucuronate [extracellular space] + H+ [extracellular space] ⇌ D-glucuronate [cytosol] + H+ [cytosol]. glucuronate transport in via proton symport, no gene assigned.
- ATP [cytosol] + D-glucose [extracellular space] + H2O [cytosol] → ADP [cytosol] + D-glucose [cytosol] + H+ [cytosol] + phosphate [cytosol]. D-glucose transport via ABC system (EC 3.6.3.17), encoded by (SPAR38_RS12405 and (SPAR38_RS12400 or SPAR38_RS04020) and (SPAR38_RS12395 or SPAR38_RS11915)) or SPAR38_RS10935.
- D-glucose [extracellular space] + Phosphoenolpyruvate [cytosol] → D-Glucose 6-phosphate [cytosol] + Pyruvate [cytosol]. D-glucose transport via PEP:Pyr PTS, encoded by unknown genes and SPAR38_RS08995) or (SPAR38_RS07050 and SPAR38_RS07050).
- L-glutamate [extracellular space] + H+ [extracellular space] ⇌ L-glutamate [cytosol] + H+ [cytosol]. L-glutamate transport via proton symport, reversible, no gene assigned.
- ATP [cytosol] + Glycyl-L-asparagine [extracellular space] + H2O [cytosol] → ADP [cytosol] + Glycyl-L-asparagine [cytosol] + H+ [cytosol] + phosphate [cytosol]. Glycyl-L-asparagine transport via ABC system, encoded by SPAR38_RS12355 or SPAR38_RS12365 or SPAR38_RS12360 or (SPAR38_RS10420 or SPAR38_RS05375 or SPAR38_RS12375 or SPAR38_RS07500).
- ATP [cytosol] + Glycyl-L-aspartate [extracellular space] + H2O [cytosol] → ADP [cytosol] + Glycyl-L-aspartate [cytosol] + H+ [cytosol] + phosphate [cytosol]. Glycyl-L-aspartate transport via ABC system, encoded by SPAR38_RS12355 or SPAR38_RS12365 or SPAR38_RS12360 or (SPAR38_RS07500 or SPAR38_RS05375 or SPAR38_RS12375 or SPAR38_RS10420).
- ATP [cytosol] + glycine betaine [extracellular space] + H2O [cytosol] → ADP [cytosol] + glycine betaine [cytosol] + H+ [cytosol] + phosphate [cytosol]. Glycine betaine transport via ABC system, encoded by SPAR38_RS12210 or SPAR38_RS12205.
- ATP [cytosol] + Gly-Cys [extracellular space] + H2O [cytosol] → ADP [cytosol] + Gly-Cys [cytosol] + H+ [cytosol] + phosphate [cytosol]. Gly-Cys ABC transporter, encoded by SPAR38_RS12355 or SPAR38_RS12365 or SPAR38_RS12360 or (SPAR38_RS07500 or SPAR38_RS10420 or SPAR38_RS12375 or SPAR38_RS05375).
- Glycerol [cytosol] ⇌ Glycerol [extracellular space]. Glycerol Transport via Channel, encoded by SPAR38_RS14225.
- ATP [cytosol] + Glycyl-L-glutamine [extracellular space] + H2O [cytosol] → ADP [cytosol] + Glycyl-L-glutamine [cytosol] + H+ [cytosol] + phosphate [cytosol]. Glycyl-L-glutamine transport via ABC system, encoded by SPAR38_RS12355 or SPAR38_RS12365 or SPAR38_RS12360 or (SPAR38_RS07500 or SPAR38_RS05375 or SPAR38_RS12375 or SPAR38_RS10420).
- ATP [cytosol] + Glycyl-L-glutamate [extracellular space] + H2O [cytosol] → ADP [cytosol] + Glycyl-L-glutamate [cytosol] + H+ [cytosol] + phosphate [cytosol]. Glycyl-L-glutamate transport via ABC system, encoded by SPAR38_RS12355 or SPAR38_RS12365 or SPAR38_RS12360 or (SPAR38_RS07500 or SPAR38_RS10420 or SPAR38_RS12375 or SPAR38_RS05375).
- Glycylleucine [extracellular space] + H+ [extracellular space] → Glycylleucine [cytosol] + H+ [cytosol]. Transport of Glycylleucine by the Apical Pept1 Amino Acid Transporters, encoded by SPAR38_RS12355 or SPAR38_RS12365 or SPAR38_RS12360 or (SPAR38_RS10420 or SPAR38_RS05375 or SPAR38_RS12375 or SPAR38_RS07500).
- ATP [cytosol] + Glycyl-L-methionine [extracellular space] + H2O [cytosol] → ADP [cytosol] + Glycyl-L-methionine [cytosol] + H+ [cytosol] + phosphate [cytosol]. Glycyl-L-methionine transport via ABC system, encoded by SPAR38_RS12355 or SPAR38_RS12365 or SPAR38_RS12360 or (SPAR38_RS07500 or SPAR38_RS05375 or SPAR38_RS12375 or SPAR38_RS10420).
- ATP [cytosol] + Glycylphenylalanine [extracellular space] + H2O [cytosol] → ADP [cytosol] + Glycylphenylalanine [cytosol] + H+ [cytosol] + phosphate [cytosol]. Glycyl-L-phenylalanine transport via ABC system, encoded by SPAR38_RS12355 or SPAR38_RS12365 or SPAR38_RS12360 or (SPAR38_RS10420 or SPAR38_RS12375 or SPAR38_RS05375 or SPAR38_RS07500).
- ATP [cytosol] + Glycylproline [extracellular space] + H2O [cytosol] → ADP [cytosol] + Glycylproline [cytosol] + H+ [cytosol] + phosphate [cytosol]. Glycyl-L-proline transport via ABC system, encoded by SPAR38_RS12355 or SPAR38_RS12365 or SPAR38_RS12360 or (SPAR38_RS10420 or SPAR38_RS12375 or SPAR38_RS05375 or SPAR38_RS07500).
- ATP [cytosol] + Glycyl-L-tyrosine [extracellular space] + H2O [cytosol] → ADP [cytosol] + Glycyl-L-tyrosine [cytosol] + H+ [cytosol] + phosphate [cytosol]. Glycyl-L-tyrosine transport via ABC system, encoded by SPAR38_RS12355 or SPAR38_RS12365 or SPAR38_RS12360 or (SPAR38_RS07500 or SPAR38_RS10420 or SPAR38_RS12375 or SPAR38_RS05375).
- H2O [extracellular space] ⇌ H2O [cytosol]. H2O Transport via Diffusion, no gene assigned.
- ATP [cytosol] + H2O [cytosol] + Protoheme [extracellular space] → ADP [cytosol] + H+ [cytosol] + Protoheme [cytosol] + phosphate [cytosol]. Heme transport via ABC system (EC 3.6.3.41), no gene assigned.
- ATP [cytosol] + H2O [cytosol] + Hg2+ [cytosol] → ADP [cytosol] + H+ [cytosol] + Hg2+ [extracellular space] + phosphate [cytosol]. Mercury (Hg+2) ABC transporter, encoded by SPAR38_RS06920 or SPAR38_RS13800.
- H+ [extracellular space] + L-histidine [extracellular space] ⇌ H+ [cytosol] + L-histidine [cytosol]. L-histidine reversible transport via proton symport, no gene assigned.
- 4-Amino-5-hydroxymethyl-2-methylpyrimidine [extracellular space] + ATP [cytosol] + H2O [cytosol] → 4-Amino-5-hydroxymethyl-2-methylpyrimidine [cytosol] + ADP [cytosol] + H+ [cytosol] + phosphate [cytosol]. Hydroxymethylpyrimidine transport via ABC, encoded by 760779.3.696_26.peg or 760779.3.697_29.peg or 760779.3.698_28.peg.
- ATP [cytosol] + H2O [cytosol] + L-isoleucine [extracellular space] → ADP [cytosol] + H+ [cytosol] + L-isoleucine [cytosol] + phosphate [cytosol]. L-isoleucine transport via ABC system, encoded by 760779.3.725_22.peg or 760779.3.727_23.peg or 760779.3.728_26.peg or 760779.3.729_25.peg or 760779.3.730_24.peg.
- L-isoleucine [extracellular space] ⇌ L-isoleucine [cytosol]. Transport of L-Isoleucine  via Diffusion, encoded by 760779.3.144_29.peg.
- H+ [extracellular space] + L-isoleucine [extracellular space] → H+ [cytosol] + L-isoleucine [cytosol]. L isoleucine transport in via proton symport, encoded by SPAR38_RS06475.
- L-isoleucine [extracellular space] + Sodium [extracellular space] → L-isoleucine [cytosol] + Sodium [cytosol]. Transport of L-Isoleucine  via Sodium Symport, encoded by 760779.3.611_27.peg.
- ATP [cytosol] + H2O [cytosol] + Chicory inulin [extracellular space] → ADP [cytosol] + H+ [cytosol] + Chicory inulin [cytosol] + phosphate [cytosol]. Inulin import through ABC transport system, no gene assigned.
- Lactose [extracellular space] + Phosphoenolpyruvate [cytosol] → Lactose 6-phosphate [cytosol] + Pyruvate [cytosol]. Lactose transport via PEP:Pyr PTS (EC 2.8.3.1), encoded by (SPAR38_RS05865 or SPAR38_RS09035) or (SPAR38_RS09040 or SPAR38_RS05855) or (SPAR38_RS05865 or SPAR38_RS09035).
- ATP [cytosol] + H2O [cytosol] + L-leucine [extracellular space] → ADP [cytosol] + H+ [cytosol] + L-leucine [cytosol] + phosphate [cytosol]. L-leucine transport via ABC system, encoded by 760779.3.725_22.peg or 760779.3.727_23.peg or 760779.3.728_26.peg or 760779.3.729_25.peg or 760779.3.730_24.peg.
- H+ [extracellular space] + L-leucine [extracellular space] ⇌ H+ [cytosol] + L-leucine [cytosol]. L-leucine reversible transport via proton symport, encoded by SPAR38_RS06475.
- L-leucine [extracellular space] + Sodium [extracellular space] → L-leucine [cytosol] + Sodium [cytosol]. Transport of L-Leucine via Sodium Symport, encoded by 760779.3.611_27.peg.
- H+ [extracellular space] + L-lysine [extracellular space] ⇌ H+ [cytosol] + L-lysine [cytosol]. L-lysine reversible transport via proton symport, encoded by 760779.3.449_23.peg.
- H+ [extracellular space] + L-lactate [extracellular space] ⇌ H+ [cytosol] + L-lactate [cytosol]. L-Lactate Reversible Transport via Proton Symport, no gene assigned.
- ATP [cytosol] + H2O [cytosol] + Maltohexaose [extracellular space] → ADP [cytosol] + H+ [cytosol] + Maltohexaose [cytosol] + phosphate [cytosol]. maltohexaose transport via ABC system, encoded by SPAR38_RS13840 or SPAR38_RS13845 or SPAR38_RS13835.
- ATP [cytosol] + H2O [cytosol] + maltotriose [extracellular space] → ADP [cytosol] + H+ [cytosol] + maltotriose [cytosol] + phosphate [cytosol]. Maltotriose transport via ABC system (EC 3.6.3), encoded by SPAR38_RS13840 and SPAR38_RS13835 and unknown gene and SPAR38_RS13845.
- ATP [cytosol] + H2O [cytosol] + Maltose [extracellular space] → ADP [cytosol] + H+ [cytosol] + Maltose [cytosol] + phosphate [cytosol]. maltose transport via ABC system (EC 3.6.3.19), encoded by (SPAR38_RS12405 and (SPAR38_RS12400 or SPAR38_RS04020) and (SPAR38_RS11915 or SPAR38_RS12395)) or SPAR38_RS10935 or (SPAR38_RS13845 and SPAR38_RS13835 and SPAR38_RS13840).
- Maltose [extracellular space] + Phosphoenolpyruvate [cytosol] → Maltose 6-phosphate [cytosol] + Pyruvate [cytosol]. maltose transport via PEP:Pyr PTS, encoded by SPAR38_RS07050 and SPAR38_RS08995 and unknown gene and SPAR38_RS07050.
- ATP [cytosol] + H2O [cytosol] + mannotriose (beta-1,4) [extracellular space] → ADP [cytosol] + H+ [cytosol] + mannotriose (beta-1,4) [cytosol] + phosphate [cytosol]. mannotriose transport via ABC transporter, no gene assigned.
- D-Mannose [extracellular space] + Phosphoenolpyruvate [cytosol] → D-Mannose 6-phosphate [cytosol] + Pyruvate [cytosol]. D-mannose transport via PEP:Pyr PTS, encoded by (SPAR38_RS04995 or SPAR38_RS14115) or (unknown gene and SPAR38_RS08995 and SPAR38_RS05005 and (SPAR38_RS14120 or SPAR38_RS05000) and SPAR38_RS05005).
- ATP [cytosol] + H2O [cytosol] + L-methionyl-L-alanine [extracellular space] → ADP [cytosol] + H+ [cytosol] + L-methionyl-L-alanine [cytosol] + phosphate [cytosol]. L-methionyl-L-alanine transport via ABC system, encoded by SPAR38_RS12355 or SPAR38_RS12365 or SPAR38_RS12360 or (SPAR38_RS07500 or SPAR38_RS10420 or SPAR38_RS05375 or SPAR38_RS12375).
- ATP [cytosol] + H2O [cytosol] + D-Methionine [extracellular space] → ADP [cytosol] + H+ [cytosol] + D-Methionine [cytosol] + phosphate [cytosol]. D-methionine transport via ABC system, encoded by SPAR38_RS04360 and unknown gene and SPAR38_RS04375.
- ATP [cytosol] + H2O [cytosol] + L-Methionine Sulfoxide [extracellular space] → ADP [cytosol] + H+ [cytosol] + L-Methionine Sulfoxide [cytosol] + phosphate [cytosol]. L-methionine S-oxide transport via ABC system, encoded by unknown gene and SPAR38_RS04375 and SPAR38_RS04360.
- ATP [cytosol] + H2O [cytosol] + L-methionine-R-sulfoxide [extracellular space] → ADP [cytosol] + H+ [cytosol] + L-methionine-R-sulfoxide [cytosol] + phosphate [cytosol]. L-methionine R-oxide transport via ABC system, encoded by SPAR38_RS04360 and SPAR38_RS04375 and unknown gene.
- ATP [cytosol] + H2O [cytosol] + L-methionine [extracellular space] → ADP [cytosol] + H+ [cytosol] + L-methionine [cytosol] + phosphate [cytosol]. L-methionine transport via ABC system, encoded by 760779.3.147_25.peg or 760779.3.149_23.peg or 760779.3.150_24.peg or 760779.3.1969_23.peg or 760779.3.484_26.peg or 760779.3.486_27.peg or 760779.3.487_28.peg or 760779.3.670_23.peg.
- Menaquinone 7 [extracellular space] → Menaquinone 7 [cytosol]. Menaquinone secretion (menaquinone 7), no gene assigned.
- D-Mannitol [extracellular space] + Phosphoenolpyruvate [cytosol] → D-Mannitol 1-phosphate [cytosol] + Pyruvate [cytosol]. mannitol transport via PEP:Pyr PTS, encoded by unknown genes and SPAR38_RS08995 and unknown gene.
- ATP [cytosol] + H2O [cytosol] + Mn2+ [extracellular space] → ADP [cytosol] + H+ [cytosol] + Mn2+ [cytosol] + phosphate [cytosol]. manganese transport via ABC system (EC 3.6.3.35), encoded by SPAR38_RS11260 and unknown gene and SPAR38_RS11250 and SPAR38_RS11255.
- ATP [cytosol] + H2O [cytosol] + Nicotinate [extracellular space] → ADP [cytosol] + H+ [cytosol] + Nicotinate [cytosol] + phosphate [cytosol]. Nicotinic acid transport in via ABC transporter, encoded by 760779.3.1194.peg.
- H+ [extracellular space] + Sodium [cytosol] ⇌ H+ [cytosol] + Sodium [extracellular space]. Sodium Proton Antiporter (H:Na Is 1:1), encoded by SPAR38_RS06600 or (SPAR38_RS06600 and unknown gene).
- H+ [cytosol] + Nicotinamide [cytosol] ⇌ H+ [extracellular space] + Nicotinamide [extracellular space]. Nicotinamide transport by proton symport reversible, no gene assigned.
- Ammonium [extracellular space] ⇌ Ammonium [cytosol]. Transport of Ammonium ion (EC 3.2.1.18), no gene assigned.
- NMN [extracellular space] → NMN [cytosol]. NMN permease, encoded by 760779.3.1832_8.peg.
- O2 [extracellular space] → O2 [cytosol]. O2 transport in via diffusion, no gene assigned.
- ATP [cytosol] + H2O [cytosol] + Lead [cytosol] → ADP [cytosol] + H+ [cytosol] + Lead [extracellular space] + phosphate [cytosol]. Lead (Pb+2) ABC transporter, encoded by SPAR38_RS13800 or SPAR38_RS06920.
- ATP [cytosol] + H2O [cytosol] + phosphate [extracellular space] → ADP [cytosol] + H+ [cytosol] + 2 phosphate [cytosol]. phosphate transport via ABC system (EC 3.6.3.27), encoded by (SPAR38_RS09820 or SPAR38_RS13720) and (SPAR38_RS09810 or SPAR38_RS13730) and (SPAR38_RS13725 or SPAR38_RS09815) and (SPAR38_RS09800 or SPAR38_RS13735 or SPAR38_RS09805).
- 3 Sodium [extracellular space] + phosphate [extracellular space] → 3 Sodium [cytosol] + phosphate [cytosol]. PIt7ir, encoded by SPAR38_RS05940.
- ATP [cytosol] + H2O [cytosol] + (R)-Pantothenate [extracellular space] → ADP [cytosol] + H+ [cytosol] + phosphate [cytosol] + (R)-Pantothenate [cytosol]. Pantothenate transport via ECF transporter, no gene assigned.
- ATP [cytosol] + H2O [cytosol] + L-proline [extracellular space] → ADP [cytosol] + H+ [cytosol] + phosphate [cytosol] + L-proline [cytosol]. L-proline transport via ABC system, encoded by SPAR38_RS12210 or SPAR38_RS12205.
- ATP [cytosol] + H2O [cytosol] + Putrescine [extracellular space] → ADP [cytosol] + H+ [cytosol] + phosphate [cytosol] + Putrescine [cytosol]. Putrescine-ABC transport (EC 3.6.3.31), encoded by unknown gene and SPAR38_RS09755 and unknown genes and SPAR38_RS09750 and SPAR38_RS09760 and SPAR38_RS09765.
- ATP [cytosol] + H2O [cytosol] + Pyridoxine [extracellular space] → ADP [cytosol] + H+ [cytosol] + phosphate [cytosol] + Pyridoxine [cytosol]. Pyridoxine transport via ECF transporter, encoded by 760779.3.1575_18.peg.
- ATP [cytosol] + H2O [cytosol] + Ubiquinone-8 [extracellular space] → ADP [cytosol] + H+ [cytosol] + phosphate [cytosol] + Ubiquinone-8 [cytosol]. Ubiquinone-8 uptake via ABC transporter, no gene assigned.
- ATP [cytosol] + H2O [cytosol] + Raffinose [extracellular space] → ADP [cytosol] + H+ [cytosol] + phosphate [cytosol] + Raffinose [cytosol]. raffinose transport via ABC system (import), no gene assigned.
- H+ [extracellular space] + Riboflavin [extracellular space] ⇌ H+ [cytosol] + Riboflavin [cytosol]. riboflavin transport in via proton symport reversible, encoded by SPAR38_RS05910.
- Phosphoenolpyruvate [cytosol] + Salicin [extracellular space] → Pyruvate [cytosol] + Salicin 6-phosphate [cytosol]. salicin transport via PEP:Pyr PTS, encoded by SPAR38_RS06260 and SPAR38_RS06260 and SPAR38_RS06260 and SPAR38_RS08995 and unknown gene.
- Phosphoenolpyruvate [cytosol] + D-glucitol [extracellular space] → Pyruvate [cytosol] + D-Sorbitol 6-phosphate [cytosol]. D sorbitol transport via PEPPyr PTS, encoded by unknown gene and SPAR38_RS08995 and unknown genes.
- H+ [extracellular space] + sulfate [extracellular space] ⇌ H+ [cytosol] + sulfate [cytosol]. sulfate transport in via proton symport, no gene assigned.
- ATP [cytosol] + H2O [cytosol] + Spermidine [extracellular space] → ADP [cytosol] + H+ [cytosol] + phosphate [cytosol] + Spermidine [cytosol]. spermidine transport via ABC system (EC 3.6.3.31), encoded by SPAR38_RS09750 and unknown gene and SPAR38_RS09760 and SPAR38_RS09765 and unknown genes and SPAR38_RS09755.
- ATP [cytosol] + H2O [cytosol] + Stachyose [extracellular space] → ADP [cytosol] + H+ [cytosol] + phosphate [cytosol] + Stachyose [cytosol]. stachyose transport via ABC system (import), no gene assigned.
- H+ [extracellular space] + Succinate [extracellular space] ⇌ H+ [cytosol] + Succinate [cytosol]. succinate transport via proton symport, no gene assigned.
- Phosphoenolpyruvate [cytosol] + Sucrose [extracellular space] → Pyruvate [cytosol] + Sucrose 6-phosphate [cytosol]. sucrose transport via PEP:Pyr PTS (EC 2.7.1.69), encoded by SPAR38_RS11625 and SPAR38_RS08995 and unknown gene and SPAR38_RS11625.
- ATP [cytosol] + H2O [cytosol] + Thiamin [extracellular space] → ADP [cytosol] + H+ [cytosol] + phosphate [cytosol] + Thiamin [cytosol]. thiamine transport via ABC system, encoded by 760779.3.2223_25.peg or 760779.3.2224_43.peg or 760779.3.2225_44.peg.
- H+ [extracellular space] + L-threonine [extracellular space] ⇌ H+ [cytosol] + L-threonine [cytosol]. L-threonine reversible transport via proton symport, no gene assigned.
- H+ [extracellular space] + Trimethylamine N-oxide [extracellular space] ⇌ H+ [cytosol] + Trimethylamine N-oxide [cytosol]. Trimethylamine N-oxide transport via proton symport, reversible, no gene assigned.
- H+ [extracellular space] + trimethylamine [extracellular space] ⇌ H+ [cytosol] + trimethylamine [cytosol]. Trimethylamine transport via proton symport, reversible, no gene assigned.
- Phosphoenolpyruvate [cytosol] + Trehalose [extracellular space] → Pyruvate [cytosol] + alpha,alpha-Trehalose 6-phosphate [cytosol]. trehalose transport via PEP:Pyr PTS (EC 2.7.1.69), encoded by SPAR38_RS12320 and SPAR38_RS08995 and unknown gene and SPAR38_RS12320.
- H+ [extracellular space] + uracil [extracellular space] → H+ [cytosol] + uracil [cytosol]. uracil transport in via proton symport, encoded by SPAR38_RS09495.
- ATP [cytosol] + H2O [cytosol] + L-valine [extracellular space] → ADP [cytosol] + H+ [cytosol] + phosphate [cytosol] + L-valine [cytosol]. L-valine transport via ABC system, encoded by 760779.3.725_22.peg or 760779.3.727_23.peg or 760779.3.728_26.peg or 760779.3.729_25.peg or 760779.3.730_24.peg.
- L-valine [extracellular space] ⇌ L-valine [cytosol]. L-Valine Transport via Diffusion (Extracellular to Cytosol), encoded by 760779.3.144_29.peg.
- H+ [extracellular space] + L-valine [extracellular space] → H+ [cytosol] + L-valine [cytosol]. L valine transport in via proton symport, encoded by SPAR38_RS06475.
- Sodium [extracellular space] + L-valine [extracellular space] → Sodium [cytosol] + L-valine [cytosol]. L-Valine Transport in via Sodium Symport, encoded by 760779.3.611_27.peg.
- H+ [extracellular space] + Xanthine [extracellular space] → H+ [cytosol] + Xanthine [cytosol]. xanthine transport in via proton symport, encoded by 760779.3.1819.peg.
- ATP [cytosol] + H2O [cytosol] + aldehydo-D-xylose [extracellular space] → ADP [cytosol] + H+ [cytosol] + phosphate [cytosol] + aldehydo-D-xylose [cytosol]. D-xylose transport via ABC system, no gene assigned.
- formaldehyde [extracellular space] ⇌ formaldehyde [cytosol]. Free Diffusion, no gene assigned.
- Chloride [extracellular space] ⇌ Chloride [cytosol]. Major Facilitator(MFS) TCDB:2.A.1.14.6, no gene assigned.
- ATP [cytosol] + Cu2+ [extracellular space] + H2O [cytosol] → ADP [cytosol] + Cu2+ [cytosol] + H+ [cytosol] + phosphate [cytosol]. Copper transport via ABC system (EC 3.6.3.4), encoded by SPAR38_RS13800 or SPAR38_RS06920.
- ATP [cytosol] + Cu2+ [cytosol] + H2O [cytosol] → ADP [cytosol] + Cu2+ [extracellular space] + H+ [cytosol] + phosphate [cytosol]. Copper export via ATPase (EC 3.6.3, 3.6.3.4), encoded by SPAR38_RS06920 or SPAR38_RS13800.
- ATP [cytosol] + H2O [cytosol] + magnesium [extracellular space] → ADP [cytosol] + H+ [cytosol] + magnesium [cytosol] + phosphate [cytosol]. magnesium transport via ABC system (EC 3.6.3.2), no gene assigned.
- magnesium [cytosol] ⇌ magnesium [extracellular space]. magnesium transport in/out via permease (no H+), encoded by SPAR38_RS11775 or SPAR38_RS04475.

Genes: SPAR38_RS11430, SPAR38_RS08995, SPAR38_RS12355, SPAR38_RS12365, SPAR38_RS12360, SPAR38_RS07500, SPAR38_RS10420, SPAR38_RS05375, SPAR38_RS12375, SPAR38_RS06260, SPAR38_RS11915, SPAR38_RS12395, SPAR38_RS12400, SPAR38_RS04020, SPAR38_RS12405, SPAR38_RS10935, 760779.3.802_30.peg, 760779.3.761_16.peg, SPAR38_RS06920, SPAR38_RS13800, SPAR38_RS12190, SPAR38_RS13335, SPAR38_RS05140, SPAR38_RS04835, SPAR38_RS04845, SPAR38_RS05845, SPAR38_RS13325, SPAR38_RS05150, SPAR38_RS13330, SPAR38_RS05130, SPAR38_RS04840, SPAR38_RS04475, SPAR38_RS11775, 760779.3.146_19.peg, 760779.3.604_19.peg, 760779.3.823_22.peg, 760779.3.824_23.peg, 760779.3.825_24.peg, 760779.3.826_25.peg, 760779.3.2246_27.peg, SPAR38_RS11100, SPAR38_RS07610, SPAR38_RS07050, SPAR38_RS12210, SPAR38_RS12205, SPAR38_RS14225, 760779.3.696_26.peg, 760779.3.697_29.peg, 760779.3.698_28.peg, 760779.3.725_22.peg, 760779.3.727_23.peg, 760779.3.728_26.peg, 760779.3.729_25.peg, 760779.3.730_24.peg, SPAR38_RS06475, 760779.3.611_27.peg, 760779.3.144_29.peg, SPAR38_RS05870, SPAR38_RS05875, SPAR38_RS03965, SPAR38_RS05865, SPAR38_RS09035, SPAR38_RS09040, SPAR38_RS05855, 760779.3.449_23.peg, SPAR38_RS13840, SPAR38_RS13845, SPAR38_RS13835, SPAR38_RS04995, SPAR38_RS14115, SPAR38_RS05005, SPAR38_RS14120, SPAR38_RS05000, SPAR38_RS04360, SPAR38_RS04375, 760779.3.147_25.peg, 760779.3.149_23.peg, 760779.3.150_24.peg, 760779.3.1969_23.peg, 760779.3.484_26.peg, 760779.3.486_27.peg, 760779.3.487_28.peg, 760779.3.670_23.peg, SPAR38_RS11260, SPAR38_RS11250, SPAR38_RS11255, 760779.3.1194.peg, SPAR38_RS06600, 760779.3.1832_8.peg, SPAR38_RS09820, SPAR38_RS13720, SPAR38_RS09810, SPAR38_RS13730, SPAR38_RS13725, SPAR38_RS09815, SPAR38_RS09800, SPAR38_RS13735, SPAR38_RS09805, SPAR38_RS05940, SPAR38_RS09755, SPAR38_RS09750, SPAR38_RS09760, SPAR38_RS09765, 760779.3.1575_18.peg, SPAR38_RS05910, SPAR38_RS11625, 760779.3.2223_25.peg, 760779.3.2224_43.peg, 760779.3.2225_44.peg, SPAR38_RS12320, SPAR38_RS09495, 760779.3.1819.peg, SPAR38_RS14160, SPAR38_RS14165, 760779.3.2172.peg